Exchange and demand reactions in Halomonas
Subsystem of HalomonasmodelV3 (EnuhBlaise/Halomonas-elongata-Genome-Scale-Model), a genome-scale metabolic model of Halomonas. It holds 261 reactions.

Boundary reactions, extracellular space, both ways: D-Glucose; H2O; Chloride; Phosphate; Ammonium; Fe3+; Potassium; Calcium; Magnesium; Mn2+; Co2+; Zinc; Cu2+; O2; Sulfate.

Boundary reactions, extracellular space, leaves the system: 1,4-alpha-D-glucan; H+; 2 Hydroxymethyl phenol; 2-Phosphoglycolate; 3,4-Dihydroxybenzoate; 3,4-Dihydroxy-trans-cinnamate; L-Leucine; 3 Hydroxyphenylacetic acid; 3-Methylbutanoic acid; L-alanine-D-glutamate-meso-2,6-diaminoheptanedioate; 4-Hydroxybenzoate; 4-Hydroxyphenylacetaldehyde; L-Alanine; 4-Hydroxy-L-threonine; L-alanine-D-glutamate-meso-2,6-diaminoheptanedioate-D-alanine; 5-Methylthio-D-ribose; Dextrin; L-Arabinose; 4-Aminobutanoate; Acetoacetate; Acetaldehyde; N-Acetyl-D-glucosamine 1-phosphate; N-Acetyl-D-glucosamine; Acetate; Choline; N-Acetyl-D-mannosamine; N-Acetylmuramate; O-Acetyl-L-serine; R Acetoin; Adenosine; Adenine; Agmatine; L-Malate; D-Alanyl-D-alanine; L-Asparagine; L-Cysteine; D-Alanine; L-Glutamine; Glycine; L-Serine; L-Threonine; L-Arginine; Allantoin; Cys-Gly; Maltose; Maltotriose; N-Acetyl-D-glucosamine(anhydrous)N-Acetylmuramic acid; D Arabinose; L-Lysine; Ornithine; L-Aspartate; L-Phenylalanine; Arsenite; Arsenate; L-Proline; Methanol; Butanesulfonate; Butyrate (n-C4:0); Benzoate; 1,5-Diaminopentane; Choline sulfate; N,N'-diacetylchitobiose; Citrate; Succinate; Formate; Cold adapted KDO(2)-lipid (A); Oxalate; CO2; Core oligosaccharide lipid A; L-Carnitine; Cyanate; L-Glutamate; Cytidine; Diacetyl; Deoxyadenosine; Decanoate (n-C10:0); Deoxycytidine; Dodecanoate (n-C12:0); 2-Dehydro-3-deoxy-D-gluconate; D-Lactate; Dimethyl sulfide; Dimethyl sulfoxide; Deoxyribose; D-Serine; DTMP; Deoxyuridine; D-Galacturonate; Hexadecanoate (n-C16:0); Hexadecenoate (n-C16:1); Octadecanoate (n-C18:0); Octadecenoate (n-C18:1); Tetradecanoate (n-C14:0); Ethanolamine; Ethanol; H2; Formaldehyde; Fe2+; Fe(III)dicitrate; Ferric 2,3-dihydroxybenzoylserine; Fe(III)hydroxamate; Fe(III)hydoxamate, unloaded; Ferrichrome; Ferrichrome minus Fe(III); Enterochelin; Fe-enterobactin; Ferroxamine; Ferroxamine minus Fe(3); Ferulate; Formamide; Folate; D-Fructose; D-Fructuronate; L-Fucose; Fumarate; Sn-Glycero-3-phosphocholine; Sn-Glycero-3-phosphoethanolamine; Glycerophosphoglycerol; Sn-Glycero-3-phospho-1-inositol; Glycerophosphoserine; D-Galactose; Beta D-Galactose; D-Galactonate; D Galactarate; D-Galactarate; Galactitol; D-Glucosamine; Reduced glutathione; D-Gluconate; D-Glucarate; D-Glucuronate; Glycerol 3-phosphate; Glycine betaine; Glycerol 2-phosphate; Glycolate; Glycerol; Oxidized glutathione; Hydrogen peroxide; Guanine; Hydrogen sulfide; Protoheme; Hexanesulfonate; L-Histidine; L-Homoserine; 4-Hydroxyphenylacetate; Hypoxanthine; Hexanoate (n-C6:0); Taurine; L-Isoleucine; Indole; Myo-Inositol.

Boundary reactions, extracellular space, leaves the system: KDO(2)-lipid IV(A); Alpha L Arabinan; Lactose; L-alanine-D-glutamate; L-alanine-L-glutamate; KDO(2)-lipid (A); L-Lactate; D-Malate; Maltoheptaose; Maltohexaose; Maltopentaose; Maltotetraose; D-Mannose 1-phosphate; D-Mannose 6-phosphate; D-Mannose; Two linked disacharide pentapeptide murein units (uncrosslinked, middle of chain); Two disacharide linked murein units, pentapeptide crosslinked tetrapeptide (A2pm->D-ala) (middle of chain); Three disacharide linked murein units (pentapeptide crosslinked tetrapeptide (A2pm->D-ala) tetrapeptide corsslinked tetrapeptide (A2pm->D-ala)) (middle of chain); Two disacharide linked murein units, tetrapeptide corsslinked tetrapeptide (A2pm->D-ala) (middle of chain); Three disacharide linked murein units (tetrapeptide crosslinked tetrapeptide (A2pm->D-ala) & tetrapeptide corsslinked tetrapeptide (A2pm->D-ala)) (middle of chain); Two linked disacharide pentapeptide and tetrapeptide murein units (uncrosslinked, middle of chain); Two linked disacharide tetrapeptide murein units (uncrosslinked, middle of chain); Two linked disacharide tetrapeptide and tripeptide murein units (uncrosslinked, middle of chain); Two linked disacharide pentapeptide and tripeptide murein units (uncrosslinked, middle of chain); Melibiose; L-Methionine; L Methionine S oxide; D-Mannitol; Molybdate; Undecaprenyl diphosphate; Nitrous oxide; Nicotinate; NMN; Nitrite; UMP; Nitrate; Nitric oxide; Uridine; Oxaloacetate; Octanoate (n-C8:0); Orotate; Phenylacetaldehyde; Phenylacetic acid; Phthiocerol dimycocerosate A (Mtb); (R)-Pantothenate; Propionate (n-C3:0); L-Prolinylglycine; Putrescine; Pyridoxamine; Pyridoxine; Pyruvate; Quinate; Urate; L-Tryptophan; L-Tyrosine; L-Valine; Raffinose; Ribitol; Spermidine; Urea; D-Ribose; Salmochelin-S4-Fe-III; Salmochelin-S4; Salicin; D-Sorbitol; Sulfite; Sulfur; Sucrose; Trans 4 Hydroxycinnamate; D-tartrate; L-tartrate; Tetrathionate; Thiamin; Thymidine; Trimethylamine; Trimethylamine N-oxide; Toluene; Trehalose; Thiosulfate; Tetradecenoate (n-C14:1); Tyramine; UDP-N-acetyl-D-glucosamine; Undecaprenyl phosphate; Uracil; Xanthine; Xanthosine; D-Xylose.

Boundary reactions, cytosol, leaves the system: 2-Octaprenyl-6-hydroxyphenol; P-Cresol; 4-Hydroxy-benzyl alcohol; 5'-deoxyribose; Bis-molybdopterin guanine dinucleotide; Heme O; Lipoate (protein bound); (2R,4S)-2-methyl-2,3,3,4-tetrahydroxytetrahydrofuran; Siroheme.